Ruminococcus_obeum (ChildrenGutMicrobialGEMs): Porphyrin and chlorophyll metabolism
Organism: Blautia obeum
33 reactions.

1. S-Adenosyl-L-methionine:uroporphyrin-III C-methyltransferase, EC 4.99.1.4
   2 H+ + Siroheme <-> Sirohydrochlorin + Fe2+  (cyrosol)

2. sirohydrochlorin cobalt-lyase, EC 4.99.1.3
   2 H+ + Sirohydrochlorin + Co2+ <-> Cobalt-precorrin 2  (cyrosol)

3. S-Adenosyl-L-methionine:uroporphyrin-III C-methyltransferase, EC 1.3.1.76
   NAD + Precorrin 2 <-> H+ + NADH + Sirohydrochlorin  (cyrosol)

4. Protoporphyrin ferro-lyase, EC 4.99.1.1
   Fe2+ + Protoporphyrin -> 2 H+ + Heme  (cyrosol)
   Genes: unknown gene

5. Fe(II):oxygen oxidoreductase, EC 1.16.3.1
   4 H+ + 4 Fe2+ + O2 -> 2 H2O + 4 fe3  (cyrosol)
   Genes: unknown gene

6. NADH:cob(II)alamin oxidoreductase, EC 1.16.1.4
   H+ + NAD + 2 Cbl <-> NADH + 2 Vitamin B12r  (cyrosol)

7. Nicotinate-nucleotide:dimethylbenzimidazole, EC 2.4.2.21
   Dimethylbenzimidazole + Nicotinate ribonucleotide <-> H+ + Niacin + alpha-Ribazole 5'-phosphate  (cyrosol)

8. alpha-ribazole 5-phosphate phosphatase, EC 3.1.3.73
   H2O + alpha-Ribazole 5'-phosphate -> H+ + Phosphate + alpha-Ribazole  (cyrosol)

9. Adenosylcobalamin 5'-phosphate synthase, EC 2.7.8.26
   Adenosylcobinamide-GDP + alpha-Ribazole <-> GMP + Calomide  (cyrosol)

10. cob(I)alamin adenosyltransferase, EC 2.5.1.17
   ATP + Cbl <-> Triphosphate + Calomide  (cyrosol)

11. ATP:cobinamide Cobeta-adenosyltransferase, EC 2.5.1.17
   ATP + Cobinamide <-> Adenosyl cobinamide + Triphosphate  (cyrosol)

12. ATP:cob(I)yrinic acid-a,c-diamide Cobeta-adenosyltransferase, EC 2.5.1.17
   ATP + Cob(I)yrinate diamide <-> Triphosphate + Adenosyl cobyrinate diamide  (cyrosol)

13. rxn04413, EC 2.7.1.156
   GTP + Adenosyl cobinamide <-> H+ + GDP + Adenosyl cobinamide phosphate  (cyrosol)

14. Adenosyl cobinamide phosphate guanyltransferase, EC 2.7.7.62
   H+ + GTP + Adenosyl cobinamide phosphate <-> PPi + Adenosylcobinamide-GDP  (cyrosol)

15. Adenosyl cobinamide kinase, EC 2.7.1.156
   ATP + Adenosyl cobinamide <-> H+ + ADP + Adenosyl cobinamide phosphate  (cyrosol)

16. precorrin-8X methylmutase, EC 5.4.1.2
   Cobalt-precorrin 8 <-> Cobyrinate  (cyrosol)

17. 5-Aminolevulinate hydro-lyase(adding 5-aminolevulinate and, EC 4.2.1.24
   2 5-Aminolevulinate -> H+ + 2 H2O + Porphobilinogen  (cyrosol)

18. Porphobilinogen ammonia-lyase (polymerizing), EC 2.5.1.61
   H2O + 4 Porphobilinogen -> 4 NH3 + Hydroxymethylbilane  (cyrosol)

19. Hydroxymethylbilane hydro-lyase(cyclizing), EC 4.2.1.75
   Hydroxymethylbilane <-> H2O + UroporphyrinogenIII  (cyrosol)

20. S-Adenosyl-L-methionine:uroporphyrin-III C-methyltransferase, EC 2.1.1.107
   2 S-Adenosyl-L-methionine + UroporphyrinogenIII <-> 2 H+ + 2 S-Adenosyl-homocysteine + Precorrin 2  (cyrosol)

21. S-Adenosyl-L-methionine:precorrin-4 C20-methyltransferase, EC 2.1.1.130
   H+ + Precorrin 2 + S-Adenosyl-L-methionine <-> S-Adenosyl-homocysteine + Precorrin 3A  (cyrosol)

22. S-adenosyl-L-methionine:precorrin-4 C11 methyltransferase, EC 2.1.1.133
   S-Adenosyl-L-methionine + Precorrin 4 <-> H+ + S-Adenosyl-homocysteine + Precorrin 5  (cyrosol)

23. cobalt-precorrin-4 methyltransferase, EC 2.1.1.133
   S-Adenosyl-L-methionine + Cobalt-precorrin 4 <-> S-Adenosyl-homocysteine + Cobalt-precorrin 5  (cyrosol)

24. Uroporphyrinogen-III carboxy-lyase, EC 4.1.1.37
   4 H+ + UroporphyrinogenIII -> 4 CO2 + CoproporphyrinogenIII  (cyrosol)
   Genes: unknown gene

25. Coproporphyrinogen:oxygen oxidoreductase(decarboxylating), EC 1.3.3.3
   2 H+ + O2 + CoproporphyrinogenIII <-> 2 CO2 + 2 H2O + ProtoporphyrinogenIX  (cyrosol)

26. Protoporphyrinogen-IX:oxygen oxidoreductase, EC 1.3.3.4
   3 O2 + 2 ProtoporphyrinogenIX -> 6 H2O + 2 Protoporphyrin  (cyrosol)
   Genes: unknown gene

27. (S)-4-Amino-5-oxopentanoate 4,5-aminomutase, EC 5.4.3.8
   5-Aminolevulinate <-> L-Glutamate1-semialdehyde  (cyrosol)

28. L-glutamate-semialdehyde: NADP+, EC 1.2.1.70
   H+ + NADPH + L-Glutamyl-tRNA-Glu <-> NADP + L-Glutamate1-semialdehyde + tRNA-Glu  (cyrosol)

29. L-Glutamate:tRNA(Glu) ligase (AMP-forming), EC 6.1.1.17
   H+ + ATP + L-Glutamate + tRNA-Glu -> PPi + AMP + L-Glutamyl-tRNA-Glu  (cyrosol)

30. L-threonine-O-3-phosphate carboxy-lyase, EC 4.1.1.81
   H+ + L-Threonine phosphate -> CO2 + (R)-1-Aminopropan-2-yl phosphate  (cyrosol)

31. Precorrin 8X 11,12-methylmutase, EC 5.4.1.2
   H+ + Precorrin 8 <-> Hydrogenobyrinate  (cyrosol)

32. rxn04160, EC 1.18.-.-
   ADP + Phosphate + Chlorophyllide -> ATP + Protochlorophyllide  (cyrosol)
   Genes: unknown gene

33. Chlorophyllide-a:NADP+ 7,8-oxidoreductase, EC 1.3.1.33
   2 H+ + NADPH + Protochlorophyllide -> NADP + Chlorophyllide  (cyrosol)
   Genes: unknown gene